# Fatty acid biosynthesis - Burkholderia pseudomallei MSHR520
KEGG pathway bpsd00061
Organism: Burkholderia pseudomallei MSHR520 (Prokaryotes > Bacteria > Betaproteobacteria > Burkholderia)
Derived from the reference map by orthology, which does not show that the pathway is active here.
Class: Metabolism > Lipid metabolism

## Fatty acid biosynthesis, elongation (module M00083, complete in this genome)
(1) Acetyl-[acyl-carrier protein] + Malonyl-[acyl-carrier protein] => Acetoacetyl-[acp]. Acetyl-[acyl-carrier protein] + Malonyl-[acyl-carrier protein] <=> Acetoacetyl-[acp] + CO2 + Acyl-carrier protein (R04355, EC 2.3.1.179). Catalysed by 3-oxoacyl-[acyl-carrier-protein] synthase II: fabF (BBX_1404).
(2) Acetoacetyl-[acp] <=> (3R)-3-Hydroxybutanoyl-[acyl-carrier protein]. (3R)-3-Hydroxybutanoyl-[acyl-carrier protein] + NADP+ <=> Acetoacetyl-[acp] + NADPH + H+ (R04533, EC 1.1.1.100). Catalysed by 3-oxoacyl-[acyl-carrier protein] reductase: fabG (BBX_1402), BBX_2803, BBX_2961, BBX_3709, BBX_5835, BBX_5994.
(3) (3R)-3-Hydroxybutanoyl-[acyl-carrier protein] <=> But-2-enoyl-[acyl-carrier protein]. (3R)-3-Hydroxybutanoyl-[acyl-carrier protein] <=> But-2-enoyl-[acyl-carrier protein] + H2O (R04428, EC 4.2.1.59). Catalysed by 3-hydroxyacyl-[acyl-carrier-protein] dehydratase: fabZ (BBX_1800).
(4) But-2-enoyl-[acyl-carrier protein] <=> Butyryl-[acp]. Butyryl-[acp] + NAD+ <=> But-2-enoyl-[acyl-carrier protein] + NADH + H+ (R04429, EC 1.3.1.9). Catalysed by enoyl-[acyl-carrier protein] reductase I: fabI (BBX_1740), fabI (BBX_5795); enoyl-[acyl-carrier protein] reductase / trans-2-enoyl-CoA reductase (NAD+): BBX_2494. Alternatively: Butyryl-[acp] + NADP+ <=> But-2-enoyl-[acyl-carrier protein] + NADPH + H+ (R04430, EC 1.3.1.10). Catalysed by enoyl-[acyl-carrier protein] reductase I: fabI.
(5) Butyryl-[acp] + Malonyl-[acyl-carrier protein] => 3-Oxohexanoyl-[acp]. Butyryl-[acp] + Malonyl-[acyl-carrier protein] <=> 3-Oxohexanoyl-[acp] + CO2 + Acyl-carrier protein (R04952, EC 2.3.1.179). Catalysed by 3-oxoacyl-[acyl-carrier-protein] synthase II: fabF.
(6) 3-Oxohexanoyl-[acp] <=> (3R)-3-Hydroxyhexanoyl-[acyl-carrier protein]. (3R)-3-Hydroxyhexanoyl-[acyl-carrier protein] + NADP+ <=> 3-Oxohexanoyl-[acp] + NADPH + H+ (R04953, EC 1.1.1.100). Catalysed by 3-oxoacyl-[acyl-carrier protein] reductase: fabG, BBX_2803, BBX_2961, BBX_3709, BBX_5835, BBX_5994.
(7) (3R)-3-Hydroxyhexanoyl-[acyl-carrier protein] <=> trans-Hex-2-enoyl-[acp]. (3R)-3-Hydroxyhexanoyl-[acyl-carrier protein] <=> trans-Hex-2-enoyl-[acp] + H2O (R04954, EC 4.2.1.59). Catalysed by 3-hydroxyacyl-[acyl-carrier-protein] dehydratase: fabZ.
(8) trans-Hex-2-enoyl-[acp] <=> Hexanoyl-[acp]. Hexanoyl-[acp] + NAD+ <=> trans-Hex-2-enoyl-[acp] + NADH + H+ (R04955, EC 1.3.1.9). Catalysed by enoyl-[acyl-carrier protein] reductase I: fabI; enoyl-[acyl-carrier protein] reductase / trans-2-enoyl-CoA reductase (NAD+): BBX_2494. Alternatively: Hexanoyl-[acp] + NADP+ <=> trans-Hex-2-enoyl-[acp] + NADPH + H+ (R04956, EC 1.3.1.10). Catalysed by enoyl-[acyl-carrier protein] reductase I: fabI.
(9) Hexanoyl-[acp] + Malonyl-[acyl-carrier protein] => 3-Oxooctanoyl-[acp]. Hexanoyl-[acp] + Malonyl-[acyl-carrier protein] <=> 3-Oxooctanoyl-[acp] + CO2 + Acyl-carrier protein (R04957, EC 2.3.1.179). Catalysed by 3-oxoacyl-[acyl-carrier-protein] synthase II: fabF.
(10) 3-Oxooctanoyl-[acp] <=> (3R)-3-Hydroxyoctanoyl-[acyl-carrier protein]. (3R)-3-Hydroxyoctanoyl-[acyl-carrier protein] + NADP+ <=> 3-Oxooctanoyl-[acp] + NADPH + H+ (R04536, EC 1.1.1.100). Catalysed by 3-oxoacyl-[acyl-carrier protein] reductase: fabG, BBX_2803, BBX_2961, BBX_3709, BBX_5835, BBX_5994.
(11) (3R)-3-Hydroxyoctanoyl-[acyl-carrier protein] <=> trans-Oct-2-enoyl-[acp]. (3R)-3-Hydroxyoctanoyl-[acyl-carrier protein] <=> trans-Oct-2-enoyl-[acp] + H2O (R04537, EC 4.2.1.59). Catalysed by 3-hydroxyacyl-[acyl-carrier-protein] dehydratase: fabZ.
(12) trans-Oct-2-enoyl-[acp] <=> Octanoyl-[acp]. Octanoyl-[acp] + NAD+ <=> trans-Oct-2-enoyl-[acp] + NADH + H+ (R04958, EC 1.3.1.9). Catalysed by enoyl-[acyl-carrier protein] reductase I: fabI; enoyl-[acyl-carrier protein] reductase / trans-2-enoyl-CoA reductase (NAD+): BBX_2494. Alternatively: Octanoyl-[acp] + NADP+ <=> trans-Oct-2-enoyl-[acp] + NADPH + H+ (R04959, EC 1.3.1.10). Catalysed by enoyl-[acyl-carrier protein] reductase I: fabI.
(13) Octanoyl-[acp] + Malonyl-[acyl-carrier protein] => 3-Oxodecanoyl-[acp]. Octanoyl-[acp] + Malonyl-[acyl-carrier protein] <=> 3-Oxodecanoyl-[acp] + CO2 + Acyl-carrier protein (R04960, EC 2.3.1.179). Catalysed by 3-oxoacyl-[acyl-carrier-protein] synthase II: fabF.
(14) 3-Oxodecanoyl-[acp] <=> (3R)-3-Hydroxydecanoyl-[acyl-carrier protein]. (3R)-3-Hydroxydecanoyl-[acyl-carrier protein] + NADP+ <=> 3-Oxodecanoyl-[acp] + NADPH (R04534, EC 1.1.1.100). Catalysed by 3-oxoacyl-[acyl-carrier protein] reductase: fabG, BBX_2803, BBX_2961, BBX_3709, BBX_5835, BBX_5994.
(15) (3R)-3-Hydroxydecanoyl-[acyl-carrier protein] <=> trans-Dec-2-enoyl-[acp]. (3R)-3-Hydroxydecanoyl-[acyl-carrier protein] <=> trans-Dec-2-enoyl-[acp] + H2O (R04535, EC 4.2.1.59). Catalysed by 3-hydroxyacyl-[acyl-carrier-protein] dehydratase: fabZ.
(16) trans-Dec-2-enoyl-[acp] <=> Decanoyl-[acp]. Decanoyl-[acp] + NAD+ <=> trans-Dec-2-enoyl-[acp] + NADH + H+ (R04961, EC 1.3.1.9). Catalysed by enoyl-[acyl-carrier protein] reductase I: fabI; enoyl-[acyl-carrier protein] reductase / trans-2-enoyl-CoA reductase (NAD+): BBX_2494. Alternatively: Decanoyl-[acp] + NADP+ <=> trans-Dec-2-enoyl-[acp] + NADPH + H+ (R04962, EC 1.3.1.10). Catalysed by enoyl-[acyl-carrier protein] reductase I: fabI.
(17) Decanoyl-[acp] + Malonyl-[acyl-carrier protein] => 3-Oxododecanoyl-[acp]. Decanoyl-[acp] + Malonyl-[acyl-carrier protein] <=> 3-Oxododecanoyl-[acp] + CO2 + Acyl-carrier protein (R04963, EC 2.3.1.179). Catalysed by 3-oxoacyl-[acyl-carrier-protein] synthase II: fabF.
(18) 3-Oxododecanoyl-[acp] <=> (3R)-3-Hydroxydodecanoyl-[acyl-carrier protein]. (3R)-3-Hydroxydodecanoyl-[acyl-carrier protein] + NADP+ <=> 3-Oxododecanoyl-[acp] + NADPH + H+ (R04964, EC 1.1.1.100). Catalysed by 3-oxoacyl-[acyl-carrier protein] reductase: fabG, BBX_2803, BBX_2961, BBX_3709, BBX_5835, BBX_5994.
(19) (3R)-3-Hydroxydodecanoyl-[acyl-carrier protein] <=> trans-Dodec-2-enoyl-[acp]. (3R)-3-Hydroxydodecanoyl-[acyl-carrier protein] <=> trans-Dodec-2-enoyl-[acp] + H2O (R04965, EC 4.2.1.59). Catalysed by 3-hydroxyacyl-[acyl-carrier-protein] dehydratase: fabZ.
(20) trans-Dodec-2-enoyl-[acp] <=> Dodecanoyl-[acyl-carrier protein]. Dodecanoyl-[acyl-carrier protein] + NAD+ <=> trans-Dodec-2-enoyl-[acp] + NADH + H+ (R04724, EC 1.3.1.9). Catalysed by enoyl-[acyl-carrier protein] reductase I: fabI; enoyl-[acyl-carrier protein] reductase / trans-2-enoyl-CoA reductase (NAD+): BBX_2494. Alternatively: Dodecanoyl-[acyl-carrier protein] + NADP+ <=> trans-Dodec-2-enoyl-[acp] + NADPH + H+ (R04725, EC 1.3.1.10). Catalysed by enoyl-[acyl-carrier protein] reductase I: fabI.
(21) Dodecanoyl-[acyl-carrier protein] + Malonyl-[acyl-carrier protein] => 3-Oxotetradecanoyl-[acp]. Dodecanoyl-[acyl-carrier protein] + Malonyl-[acyl-carrier protein] <=> 3-Oxotetradecanoyl-[acp] + CO2 + Acyl-carrier protein (R04726, EC 2.3.1.179). Catalysed by 3-oxoacyl-[acyl-carrier-protein] synthase II: fabF.
(22) 3-Oxotetradecanoyl-[acp] <=> (3R)-3-Hydroxytetradecanoyl-[acyl-carrier protein]. (3R)-3-Hydroxytetradecanoyl-[acyl-carrier protein] + NADP+ <=> 3-Oxotetradecanoyl-[acp] + NADPH + H+ (R04566, EC 1.1.1.100). Catalysed by 3-oxoacyl-[acyl-carrier protein] reductase: fabG, BBX_2803, BBX_2961, BBX_3709, BBX_5835, BBX_5994.
(23) (3R)-3-Hydroxytetradecanoyl-[acyl-carrier protein] <=> trans-Tetradec-2-enoyl-[acp]. (3R)-3-Hydroxytetradecanoyl-[acyl-carrier protein] <=> trans-Tetradec-2-enoyl-[acp] + H2O (R04568, EC 4.2.1.59). Catalysed by 3-hydroxyacyl-[acyl-carrier-protein] dehydratase: fabZ.
(24) trans-Tetradec-2-enoyl-[acp] <=> Tetradecanoyl-[acp]. Tetradecanoyl-[acp] + NAD+ <=> trans-Tetradec-2-enoyl-[acp] + NADH + H+ (R04966, EC 1.3.1.9). Catalysed by enoyl-[acyl-carrier protein] reductase I: fabI; enoyl-[acyl-carrier protein] reductase / trans-2-enoyl-CoA reductase (NAD+): BBX_2494. Alternatively: Tetradecanoyl-[acp] + NADP+ <=> trans-Tetradec-2-enoyl-[acp] + NADPH + H+ (R04967, EC 1.3.1.10). Catalysed by enoyl-[acyl-carrier protein] reductase I: fabI.
(25) Tetradecanoyl-[acp] + Malonyl-[acyl-carrier protein] => 3-Oxohexadecanoyl-[acp]. Tetradecanoyl-[acp] + Malonyl-[acyl-carrier protein] <=> 3-Oxohexadecanoyl-[acp] + CO2 + Acyl-carrier protein (R04968, EC 2.3.1.179). Catalysed by 3-oxoacyl-[acyl-carrier-protein] synthase II: fabF.
(26) 3-Oxohexadecanoyl-[acp] <=> (3R)-3-Hydroxypalmitoyl-[acyl-carrier protein]. (3R)-3-Hydroxypalmitoyl-[acyl-carrier protein] + NADP+ <=> 3-Oxohexadecanoyl-[acp] + NADPH + H+ (R04543, EC 1.1.1.100). Catalysed by 3-oxoacyl-[acyl-carrier protein] reductase: fabG, BBX_2803, BBX_2961, BBX_3709, BBX_5835, BBX_5994.
(27) (3R)-3-Hydroxypalmitoyl-[acyl-carrier protein] <=> trans-Hexadec-2-enoyl-[acp]. (3R)-3-Hydroxypalmitoyl-[acyl-carrier protein] <=> trans-Hexadec-2-enoyl-[acp] + H2O (R04544, EC 4.2.1.59). Catalysed by 3-hydroxyacyl-[acyl-carrier-protein] dehydratase: fabZ.
(28) trans-Hexadec-2-enoyl-[acp] <=> Hexadecanoyl-[acp]. Hexadecanoyl-[acp] + NAD+ <=> trans-Hexadec-2-enoyl-[acp] + NADH + H+ (R04969, EC 1.3.1.9). Catalysed by enoyl-[acyl-carrier protein] reductase I: fabI; enoyl-[acyl-carrier protein] reductase / trans-2-enoyl-CoA reductase (NAD+): BBX_2494. Alternatively: Hexadecanoyl-[acp] + NADP+ <=> trans-Hexadec-2-enoyl-[acp] + NADPH + H+ (R04970, EC 1.3.1.10). Catalysed by enoyl-[acyl-carrier protein] reductase I: fabI.

## Fatty acid biosynthesis, initiation (module M00082, complete in this genome)
(1) Acetyl-CoA <=> Malonyl-CoA. ATP + Acetyl-CoA + HCO3- <=> ADP + Orthophosphate + Malonyl-CoA (R00742, EC 6.4.1.2). Catalysed by acetyl-CoA carboxylase, biotin carboxylase subunit: accC (BBX_5257), accC (BBX_853); acetyl-CoA carboxylase carboxyl transferase subunit alpha: accA (BBX_1703); acetyl-CoA carboxylase carboxyl transferase subunit beta: accD (BBX_4215); acetyl-CoA carboxylase biotin carboxyl carrier protein: BBX_5258, accB (BBX_854).
(2) Malonyl-CoA => Malonyl-[acyl-carrier protein]. Malonyl-CoA + Acyl-carrier protein <=> CoA + Malonyl-[acyl-carrier protein] (R01626, EC 2.3.1.39). Catalysed by [acyl-carrier-protein] S-malonyltransferase: fabD (BBX_1401), mdcH (BBX_2622).
(3) From the substrate of step 1: Acetyl-CoA => Acetyl-[acyl-carrier protein]. Reaction R01624. No gene is listed for this step.
(4) Acetyl-[acyl-carrier protein] + Malonyl-[acyl-carrier protein] => Acetoacetyl-[acp]. Reaction R04355 (fabF), as in step 1 of module M00083.
* Alternative to steps 3-4: Acetyl-CoA + Malonyl-[acyl-carrier protein] => Acetoacetyl-[acp]. Acetyl-CoA + Malonyl-[acyl-carrier protein] <=> Acetoacetyl-[acp] + CoA + CO2 (R10707, EC 2.3.1.180). Catalysed by 3-oxoacyl-[acyl-carrier-protein] synthase III: fabH (BBX_1400), fabH (BBX_441), fabH (BBX_443), pqsD (BBX_5547).

## Further reactions
* Hexadecanoic acid => Palmitoyl-CoA. ATP + Hexadecanoic acid + CoA <=> AMP + Palmitoyl-CoA + Diphosphate (R01280, EC 6.2.1.3). Catalysed by long-chain-fatty-acid---CoA ligase: fadD (BBX_2355), BBX_3109, BBX_4626, BBX_781.
* Acyl-[acyl-carrier protein] + Malonyl-[acyl-carrier protein] => 3-Oxoacyl-[acyl-carrier protein]. Acyl-[acyl-carrier protein] + Malonyl-[acyl-carrier protein] <=> 3-Oxoacyl-[acyl-carrier protein] + CO2 + Acyl-carrier protein (R02768, EC 2.3.1.179). Catalysed by 3-oxoacyl-[acyl-carrier-protein] synthase II: fabF.
* 3-Oxoacyl-[acyl-carrier protein] <=> (3R)-3-Hydroxyacyl-[acyl-carrier protein]. (3R)-3-Hydroxyacyl-[acyl-carrier protein] + NADP+ <=> 3-Oxoacyl-[acyl-carrier protein] + NADPH + H+ (R02767, EC 1.1.1.100). Catalysed by 3-oxoacyl-[acyl-carrier protein] reductase: fabG, BBX_2803, BBX_2961, BBX_3709, BBX_5835, BBX_5994.
* (3R)-3-Hydroxyacyl-[acyl-carrier protein] <=> trans-2,3-Dehydroacyl-[acyl-carrier protein]. (3R)-3-Hydroxyacyl-[acyl-carrier protein] <=> trans-2,3-Dehydroacyl-[acyl-carrier protein] + H2O (R10208, EC 4.2.1.59). Catalysed by 3-hydroxyacyl-[acyl-carrier-protein] dehydratase: fabZ.
* trans-2,3-Dehydroacyl-[acyl-carrier protein] <=> Acyl-[acyl-carrier protein]. Acyl-[acyl-carrier protein] + NAD+ <=> trans-2,3-Dehydroacyl-[acyl-carrier protein] + NADH + H+ (R01403, EC 1.3.1.9). Catalysed by enoyl-[acyl-carrier protein] reductase I: fabI; enoyl-[acyl-carrier protein] reductase / trans-2-enoyl-CoA reductase (NAD+): BBX_2494.
* trans-2,3-Dehydroacyl-[acyl-carrier protein] <=> Acyl-[acyl-carrier protein]. Acyl-[acyl-carrier protein] + NADP+ <=> trans-2,3-Dehydroacyl-[acyl-carrier protein] + NADPH + H+ (R01404, EC 1.3.1.10). Catalysed by enoyl-[acyl-carrier protein] reductase I: fabI.
* Hexadecanoyl-[acp] + Malonyl-[acyl-carrier protein] => 3-Oxostearoyl-[acp]. Hexadecanoyl-[acp] + Malonyl-[acyl-carrier protein] <=> 3-Oxostearoyl-[acp] + Acyl-carrier protein + CO2 (R07762, EC 2.3.1.179). Catalysed by 3-oxoacyl-[acyl-carrier-protein] synthase II: fabF.
* 3-Oxostearoyl-[acp] <=> (3R)-3-Hydroxyoctadecanoyl-[acyl-carrier protein]. 3-Oxostearoyl-[acp] + NADPH + H+ <=> (3R)-3-Hydroxyoctadecanoyl-[acyl-carrier protein] + NADP+ (R07763, EC 1.1.1.100). Catalysed by 3-oxoacyl-[acyl-carrier protein] reductase: fabG, BBX_2803, BBX_2961, BBX_3709, BBX_5835, BBX_5994.
* (3R)-3-Hydroxyoctadecanoyl-[acyl-carrier protein] <=> (2E)-Octadecenoyl-[acp]. (3R)-3-Hydroxyoctadecanoyl-[acyl-carrier protein] <=> (2E)-Octadecenoyl-[acp] + H2O (R07764, EC 2.3.1.-, 4.2.1.-). Catalysed by 3-hydroxyacyl-[acyl-carrier-protein] dehydratase: fabZ.
* (2E)-Octadecenoyl-[acp] <=> Octadecanoyl-[acyl-carrier protein]. (2E)-Octadecenoyl-[acp] + NADH + H+ <=> Octadecanoyl-[acyl-carrier protein] + NAD+ (R07765, EC 1.3.1.9). Catalysed by enoyl-[acyl-carrier protein] reductase I: fabI.
* Long-chain fatty acid => Long-chain acyl-CoA. ATP + Long-chain fatty acid + CoA <=> AMP + Diphosphate + Long-chain acyl-CoA (R00390, EC 6.2.1.3). Catalysed by long-chain-fatty-acid---CoA ligase: fadD, BBX_3109, BBX_4626, BBX_781.

## Other genes on the map
* acpP (BBX_1403): acyl carrier protein [K02078]
* BBX_442: putative acyl carrier protein [K02078]

## Modules complete in this genome
* beta-Oxidation, acyl-CoA synthesis (M00086)
* Fatty acid biosynthesis, initiation (M00082)
* Fatty acid biosynthesis, elongation (M00083)
